KBase model GCF_000725405.1: Streptomycin biosynthesis
Organism: Dermacoccus nishinomiyaensis
6 reactions and 7 genes.
The model file names no subsystems; reactions are grouped by the subsystem or pathway that their identifiers have in BiGG, VMH, KEGG or MetaCyc, so a group may be only a fragment of its pathway.

1. dTTP:alpha-D-glucose-1-phosphate thymidylyltransferase (rxn01675_c0), EC 2.7.7.24
   Glucose-1-phosphate + TTP <=> PPi + dTDPglucose  (cytosol)
   Genes: HX89_RS04495

2. dTDPglucose 4,6-hydro-lyase (rxn01997_c0), EC 4.2.1.46
   dTDPglucose => H2O + dTDP-4-oxo-6-deoxy-D-glucose  (cytosol)
   Genes: HX89_RS04500

3. dTDP-4-dehydro-6-deoxy-D-glucose 3,5-epimerase (rxn02000_c0), EC 5.1.3.13
   dTDP-4-oxo-6-deoxy-D-glucose <=> dTDP-4-oxo-L-rhamnose  (cytosol)
   Genes: HX89_RS04490

4. dTDP-6-deoxy-L-mannose:NADP+ 4-oxidoreductase (rxn02003_c0), EC 1.1.1.133
   NADP + dTDP-rhamnose <=> NADPH + H+ + dTDP-4-oxo-L-rhamnose  (cytosol)
   Genes: HX89_RS04505

5. 1D-myo-Inositol 3-phosphate phosphohydrolase (rxn00883_c0), EC 3.1.3.25
   H2O + Inositol 3-phosphate => Phosphate + L-Inositol  (cytosol)
   Genes: HX89_RS11865 and HX89_RS06110

6. ATP:D-glucose 6-phosphotransferase (rxn00216_c0), EC 2.7.1.1, 2.7.1.2
   ATP + D-Glucose <=> ADP + H+ + D-glucose-6-phosphate  (cytosol)
   Genes: HX89_RS05920